Pathway: Fatty acid metabolism - Lysobacter antibioticus 76
KEGG pathway lab01212
Organism: Lysobacter antibioticus 76 (Prokaryotes > Bacteria > other Gammaproteobacteria > Lysobacter)
Projected from a reference pathway through KEGG orthologs, so not all of it need apply to this organism.
Class: Pathway map

Fatty acid biosynthesis, elongation (module M00083, complete in this genome)
Step 1: Acetyl-[acyl-carrier protein] + Malonyl-[acyl-carrier protein] => Acetoacetyl-[acp]. Acetyl-[acyl-carrier protein] + Malonyl-[acyl-carrier protein] <=> Acetoacetyl-[acp] + CO2 + Acyl-carrier protein (R04355, EC 2.3.1.179, 2.3.1.41). Catalysed by 3-oxoacyl-[acyl-carrier-protein] synthase I: LA76x_0263; 3-oxoacyl-[acyl-carrier-protein] synthase II: fabF (LA76x_3498).
Step 2: Acetoacetyl-[acp] => (3R)-3-Hydroxybutanoyl-[acyl-carrier protein]. (3R)-3-Hydroxybutanoyl-[acyl-carrier protein] + NADP+ <=> Acetoacetyl-[acp] + NADPH + H+ (R04533, EC 1.1.1.100). Catalysed by 3-oxoacyl-[acyl-carrier protein] reductase: LA76x_0259, LA76x_0822, LA76x_2559, LA76x_2952, fabG (LA76x_3500).
Step 3: (3R)-3-Hydroxybutanoyl-[acyl-carrier protein] => But-2-enoyl-[acyl-carrier protein]. (3R)-3-Hydroxybutanoyl-[acyl-carrier protein] <=> But-2-enoyl-[acyl-carrier protein] + H2O (R04428, EC 4.2.1.59). Catalysed by 3-hydroxyacyl-[acyl-carrier-protein] dehydratase: fabZ (LA76x_1912).
Step 4: But-2-enoyl-[acyl-carrier protein] => Butyryl-[acp]. Butyryl-[acp] + NAD+ <=> But-2-enoyl-[acyl-carrier protein] + NADH + H+ (R04429, EC 1.3.1.9). Catalysed by enoyl-[acyl-carrier protein] reductase / trans-2-enoyl-CoA reductase (NAD+): LA76x_0662.
Step 5: Butyryl-[acp] + Malonyl-[acyl-carrier protein] => 3-Oxohexanoyl-[acp]. Butyryl-[acp] + Malonyl-[acyl-carrier protein] <=> 3-Oxohexanoyl-[acp] + CO2 + Acyl-carrier protein (R04952, EC 2.3.1.179, 2.3.1.41). Catalysed by 3-oxoacyl-[acyl-carrier-protein] synthase I: LA76x_0263; 3-oxoacyl-[acyl-carrier-protein] synthase II: fabF.
Step 6: 3-Oxohexanoyl-[acp] => (3R)-3-Hydroxyhexanoyl-[acyl-carrier protein]. (3R)-3-Hydroxyhexanoyl-[acyl-carrier protein] + NADP+ <=> 3-Oxohexanoyl-[acp] + NADPH + H+ (R04953, EC 1.1.1.100). Catalysed by 3-oxoacyl-[acyl-carrier protein] reductase: LA76x_0259, LA76x_0822, LA76x_2559, LA76x_2952, fabG.
Step 7: (3R)-3-Hydroxyhexanoyl-[acyl-carrier protein] => trans-Hex-2-enoyl-[acp]. (3R)-3-Hydroxyhexanoyl-[acyl-carrier protein] <=> trans-Hex-2-enoyl-[acp] + H2O (R04954, EC 4.2.1.59). Catalysed by 3-hydroxyacyl-[acyl-carrier-protein] dehydratase: fabZ.
Step 8: trans-Hex-2-enoyl-[acp] => Hexanoyl-[acp]. Hexanoyl-[acp] + NAD+ <=> trans-Hex-2-enoyl-[acp] + NADH + H+ (R04955, EC 1.3.1.9). Catalysed by enoyl-[acyl-carrier protein] reductase / trans-2-enoyl-CoA reductase (NAD+): LA76x_0662.
Step 9: Hexanoyl-[acp] + Malonyl-[acyl-carrier protein] => 3-Oxooctanoyl-[acp]. Hexanoyl-[acp] + Malonyl-[acyl-carrier protein] <=> 3-Oxooctanoyl-[acp] + CO2 + Acyl-carrier protein (R04957, EC 2.3.1.179, 2.3.1.41). Catalysed by 3-oxoacyl-[acyl-carrier-protein] synthase I: LA76x_0263; 3-oxoacyl-[acyl-carrier-protein] synthase II: fabF.
Step 10: 3-Oxooctanoyl-[acp] => (3R)-3-Hydroxyoctanoyl-[acyl-carrier protein]. (3R)-3-Hydroxyoctanoyl-[acyl-carrier protein] + NADP+ <=> 3-Oxooctanoyl-[acp] + NADPH + H+ (R04536, EC 1.1.1.100). Catalysed by 3-oxoacyl-[acyl-carrier protein] reductase: LA76x_0259, LA76x_0822, LA76x_2559, LA76x_2952, fabG.
Step 11: (3R)-3-Hydroxyoctanoyl-[acyl-carrier protein] => trans-Oct-2-enoyl-[acp]. (3R)-3-Hydroxyoctanoyl-[acyl-carrier protein] <=> trans-Oct-2-enoyl-[acp] + H2O (R04537, EC 4.2.1.59). Catalysed by 3-hydroxyacyl-[acyl-carrier-protein] dehydratase: fabZ.
Step 12: trans-Oct-2-enoyl-[acp] => Octanoyl-[acp]. Octanoyl-[acp] + NAD+ <=> trans-Oct-2-enoyl-[acp] + NADH + H+ (R04958, EC 1.3.1.9). Catalysed by enoyl-[acyl-carrier protein] reductase / trans-2-enoyl-CoA reductase (NAD+): LA76x_0662.
Step 13: Octanoyl-[acp] + Malonyl-[acyl-carrier protein] => 3-Oxodecanoyl-[acp]. Octanoyl-[acp] + Malonyl-[acyl-carrier protein] <=> 3-Oxodecanoyl-[acp] + CO2 + Acyl-carrier protein (R04960, EC 2.3.1.179, 2.3.1.41). Catalysed by 3-oxoacyl-[acyl-carrier-protein] synthase I: LA76x_0263; 3-oxoacyl-[acyl-carrier-protein] synthase II: fabF.
Step 14: 3-Oxodecanoyl-[acp] => (3R)-3-Hydroxydecanoyl-[acyl-carrier protein]. (3R)-3-Hydroxydecanoyl-[acyl-carrier protein] + NADP+ <=> 3-Oxodecanoyl-[acp] + NADPH (R04534, EC 1.1.1.100). Catalysed by 3-oxoacyl-[acyl-carrier protein] reductase: LA76x_0259, LA76x_0822, LA76x_2559, LA76x_2952, fabG.
Step 15: (3R)-3-Hydroxydecanoyl-[acyl-carrier protein] => trans-Dec-2-enoyl-[acp]. (3R)-3-Hydroxydecanoyl-[acyl-carrier protein] <=> trans-Dec-2-enoyl-[acp] + H2O (R04535, EC 4.2.1.59). Catalysed by 3-hydroxyacyl-[acyl-carrier-protein] dehydratase: fabZ.
Step 16: trans-Dec-2-enoyl-[acp] => Decanoyl-[acp]. Decanoyl-[acp] + NAD+ <=> trans-Dec-2-enoyl-[acp] + NADH + H+ (R04961, EC 1.3.1.9). Catalysed by enoyl-[acyl-carrier protein] reductase / trans-2-enoyl-CoA reductase (NAD+): LA76x_0662.
Step 17: Decanoyl-[acp] + Malonyl-[acyl-carrier protein] => 3-Oxododecanoyl-[acp]. Decanoyl-[acp] + Malonyl-[acyl-carrier protein] <=> 3-Oxododecanoyl-[acp] + CO2 + Acyl-carrier protein (R04963, EC 2.3.1.179, 2.3.1.41). Catalysed by 3-oxoacyl-[acyl-carrier-protein] synthase I: LA76x_0263; 3-oxoacyl-[acyl-carrier-protein] synthase II: fabF.
Step 18: 3-Oxododecanoyl-[acp] => (3R)-3-Hydroxydodecanoyl-[acyl-carrier protein]. (3R)-3-Hydroxydodecanoyl-[acyl-carrier protein] + NADP+ <=> 3-Oxododecanoyl-[acp] + NADPH + H+ (R04964, EC 1.1.1.100). Catalysed by 3-oxoacyl-[acyl-carrier protein] reductase: LA76x_0259, LA76x_0822, LA76x_2559, LA76x_2952, fabG.
Step 19: (3R)-3-Hydroxydodecanoyl-[acyl-carrier protein] => trans-Dodec-2-enoyl-[acp]. (3R)-3-Hydroxydodecanoyl-[acyl-carrier protein] <=> trans-Dodec-2-enoyl-[acp] + H2O (R04965, EC 4.2.1.59). Catalysed by 3-hydroxyacyl-[acyl-carrier-protein] dehydratase: fabZ.
Step 20: trans-Dodec-2-enoyl-[acp] => Dodecanoyl-[acyl-carrier protein]. Dodecanoyl-[acyl-carrier protein] + NAD+ <=> trans-Dodec-2-enoyl-[acp] + NADH + H+ (R04724, EC 1.3.1.9). Catalysed by enoyl-[acyl-carrier protein] reductase / trans-2-enoyl-CoA reductase (NAD+): LA76x_0662.
Step 21: Dodecanoyl-[acyl-carrier protein] + Malonyl-[acyl-carrier protein] => 3-Oxotetradecanoyl-[acp]. Dodecanoyl-[acyl-carrier protein] + Malonyl-[acyl-carrier protein] <=> 3-Oxotetradecanoyl-[acp] + CO2 + Acyl-carrier protein (R04726, EC 2.3.1.179, 2.3.1.41). Catalysed by 3-oxoacyl-[acyl-carrier-protein] synthase I: LA76x_0263; 3-oxoacyl-[acyl-carrier-protein] synthase II: fabF.
Step 22: 3-Oxotetradecanoyl-[acp] => (3R)-3-Hydroxytetradecanoyl-[acyl-carrier protein]. (3R)-3-Hydroxytetradecanoyl-[acyl-carrier protein] + NADP+ <=> 3-Oxotetradecanoyl-[acp] + NADPH + H+ (R04566, EC 1.1.1.100). Catalysed by 3-oxoacyl-[acyl-carrier protein] reductase: LA76x_0259, LA76x_0822, LA76x_2559, LA76x_2952, fabG.
Step 23: (3R)-3-Hydroxytetradecanoyl-[acyl-carrier protein] => trans-Tetradec-2-enoyl-[acp]. (3R)-3-Hydroxytetradecanoyl-[acyl-carrier protein] <=> trans-Tetradec-2-enoyl-[acp] + H2O (R04568, EC 4.2.1.59). Catalysed by 3-hydroxyacyl-[acyl-carrier-protein] dehydratase: fabZ.
Step 24: trans-Tetradec-2-enoyl-[acp] => Tetradecanoyl-[acp]. Tetradecanoyl-[acp] + NAD+ <=> trans-Tetradec-2-enoyl-[acp] + NADH + H+ (R04966, EC 1.3.1.9). Catalysed by enoyl-[acyl-carrier protein] reductase / trans-2-enoyl-CoA reductase (NAD+): LA76x_0662.
Step 25: Tetradecanoyl-[acp] + Malonyl-[acyl-carrier protein] => 3-Oxohexadecanoyl-[acp]. Tetradecanoyl-[acp] + Malonyl-[acyl-carrier protein] <=> 3-Oxohexadecanoyl-[acp] + CO2 + Acyl-carrier protein (R04968, EC 2.3.1.179, 2.3.1.41). Catalysed by 3-oxoacyl-[acyl-carrier-protein] synthase I: LA76x_0263; 3-oxoacyl-[acyl-carrier-protein] synthase II: fabF.
Step 26: 3-Oxohexadecanoyl-[acp] => (3R)-3-Hydroxypalmitoyl-[acyl-carrier protein]. (3R)-3-Hydroxypalmitoyl-[acyl-carrier protein] + NADP+ <=> 3-Oxohexadecanoyl-[acp] + NADPH + H+ (R04543, EC 1.1.1.100). Catalysed by 3-oxoacyl-[acyl-carrier protein] reductase: LA76x_0259, LA76x_0822, LA76x_2559, LA76x_2952, fabG.
Step 27: (3R)-3-Hydroxypalmitoyl-[acyl-carrier protein] => trans-Hexadec-2-enoyl-[acp]. (3R)-3-Hydroxypalmitoyl-[acyl-carrier protein] <=> trans-Hexadec-2-enoyl-[acp] + H2O (R04544, EC 4.2.1.59). Catalysed by 3-hydroxyacyl-[acyl-carrier-protein] dehydratase: fabZ.
Step 28: trans-Hexadec-2-enoyl-[acp] => Hexadecanoyl-[acp]. Hexadecanoyl-[acp] + NAD+ <=> trans-Hexadec-2-enoyl-[acp] + NADH + H+ (R04969, EC 1.3.1.9). Catalysed by enoyl-[acyl-carrier protein] reductase / trans-2-enoyl-CoA reductase (NAD+): LA76x_0662.

beta-Oxidation (module M00087, complete in this genome)
Step 1: Palmitoyl-CoA => trans-Hexadec-2-enoyl-CoA. Palmitoyl-CoA + FAD <=> trans-Hexadec-2-enoyl-CoA + FADH2 (R01279, EC 1.3.8.7, 1.3.99.-). Catalysed by acyl-CoA dehydrogenase: LA76x_2756; acyl-CoA dehydrogenase: LA76x_1477.
Step 2: trans-Hexadec-2-enoyl-CoA <=> (S)-3-Hydroxyhexadecanoyl-CoA. (S)-3-Hydroxyhexadecanoyl-CoA <=> trans-Hexadec-2-enoyl-CoA + H2O (R04738, EC 4.2.1.17). Catalysed by 3-hydroxyacyl-CoA dehydrogenase / enoyl-CoA hydratase / 3-hydroxybutyryl-CoA epimerase: LA76x_3491.
Step 3: (S)-3-Hydroxyhexadecanoyl-CoA <=> 3-Oxopalmitoyl-CoA. (S)-3-Hydroxyhexadecanoyl-CoA + NAD+ <=> 3-Oxopalmitoyl-CoA + NADH + H+ (R04737, EC 1.1.1.35). Catalysed by 3-hydroxyacyl-CoA dehydrogenase / enoyl-CoA hydratase / 3-hydroxybutyryl-CoA epimerase: LA76x_3491; 3-hydroxyacyl-CoA dehydrogenase: LA76x_2329.
Step 4: 3-Oxopalmitoyl-CoA <=> Tetradecanoyl-CoA + Acetyl-CoA. Tetradecanoyl-CoA + Acetyl-CoA <=> CoA + 3-Oxopalmitoyl-CoA (R03991, EC 2.3.1.16). Catalysed by acetyl-CoA acyltransferase: LA76x_2328.
Step 5: Tetradecanoyl-CoA => trans-Tetradec-2-enoyl-CoA. Tetradecanoyl-CoA + FAD <=> trans-Tetradec-2-enoyl-CoA + FADH2 (R03990, EC 1.3.8.7, 1.3.99.-). Catalysed by acyl-CoA dehydrogenase: LA76x_2756; acyl-CoA dehydrogenase: LA76x_1477.
Step 6: trans-Tetradec-2-enoyl-CoA <=> (S)-3-Hydroxytetradecanoyl-CoA. (S)-3-Hydroxytetradecanoyl-CoA <=> trans-Tetradec-2-enoyl-CoA + H2O (R04740, EC 4.2.1.17). Catalysed by 3-hydroxyacyl-CoA dehydrogenase / enoyl-CoA hydratase / 3-hydroxybutyryl-CoA epimerase: LA76x_3491.
Step 7: (S)-3-Hydroxytetradecanoyl-CoA <=> 3-Oxotetradecanoyl-CoA. (S)-3-Hydroxytetradecanoyl-CoA + NAD+ <=> 3-Oxotetradecanoyl-CoA + NADH (R04739, EC 1.1.1.35). Catalysed by 3-hydroxyacyl-CoA dehydrogenase / enoyl-CoA hydratase / 3-hydroxybutyryl-CoA epimerase: LA76x_3491; 3-hydroxyacyl-CoA dehydrogenase: LA76x_2329.
Step 8: 3-Oxotetradecanoyl-CoA <=> Lauroyl-CoA + Acetyl-CoA. Lauroyl-CoA + Acetyl-CoA <=> CoA + 3-Oxotetradecanoyl-CoA (R03858, EC 2.3.1.16). Catalysed by acetyl-CoA acyltransferase: LA76x_2328.
Step 9: Lauroyl-CoA => 2-trans-Dodecenoyl-CoA. Lauroyl-CoA + FAD <=> 2-trans-Dodecenoyl-CoA + FADH2 (R03857, EC 1.3.8.7, 1.3.99.-). Catalysed by acyl-CoA dehydrogenase: LA76x_2756; acyl-CoA dehydrogenase: LA76x_1477.
Step 10: 2-trans-Dodecenoyl-CoA <=> (S)-3-Hydroxydodecanoyl-CoA. (S)-3-Hydroxydodecanoyl-CoA <=> 2-trans-Dodecenoyl-CoA + H2O (R04170, EC 4.2.1.17). Catalysed by 3-hydroxyacyl-CoA dehydrogenase / enoyl-CoA hydratase / 3-hydroxybutyryl-CoA epimerase: LA76x_3491.
Step 11: (S)-3-Hydroxydodecanoyl-CoA <=> 3-Oxododecanoyl-CoA. (S)-3-Hydroxydodecanoyl-CoA + NAD+ <=> 3-Oxododecanoyl-CoA + NADH + H+ (R04741, EC 1.1.1.35). Catalysed by 3-hydroxyacyl-CoA dehydrogenase / enoyl-CoA hydratase / 3-hydroxybutyryl-CoA epimerase: LA76x_3491; 3-hydroxyacyl-CoA dehydrogenase: LA76x_2329.
Step 12: 3-Oxododecanoyl-CoA <=> Decanoyl-CoA + Acetyl-CoA. Decanoyl-CoA + Acetyl-CoA <=> CoA + 3-Oxododecanoyl-CoA (R04742, EC 2.3.1.16). Catalysed by acetyl-CoA acyltransferase: LA76x_2328.
Step 13: Decanoyl-CoA => trans-Dec-2-enoyl-CoA. Decanoyl-CoA + FAD <=> trans-Dec-2-enoyl-CoA + FADH2 (R04754, EC 1.3.8.7, 1.3.99.-). Catalysed by acyl-CoA dehydrogenase: LA76x_2756; acyl-CoA dehydrogenase: LA76x_1477.
Step 14: trans-Dec-2-enoyl-CoA <=> (S)-Hydroxydecanoyl-CoA. (S)-Hydroxydecanoyl-CoA <=> trans-Dec-2-enoyl-CoA + H2O (R04744, EC 4.2.1.17). Catalysed by 3-hydroxyacyl-CoA dehydrogenase / enoyl-CoA hydratase / 3-hydroxybutyryl-CoA epimerase: LA76x_3491.
Step 15: (S)-Hydroxydecanoyl-CoA <=> 3-Oxodecanoyl-CoA. (S)-Hydroxydecanoyl-CoA + NAD+ <=> 3-Oxodecanoyl-CoA + NADH + H+ (R04743, EC 1.1.1.35). Catalysed by 3-hydroxyacyl-CoA dehydrogenase: LA76x_2329.
Step 16: 3-Oxodecanoyl-CoA <=> Octanoyl-CoA + Acetyl-CoA. Octanoyl-CoA + Acetyl-CoA <=> CoA + 3-Oxodecanoyl-CoA (R03778, EC 2.3.1.16). Catalysed by acetyl-CoA acyltransferase: LA76x_2328.
Step 17: Octanoyl-CoA => trans-Oct-2-enoyl-CoA. Octanoyl-CoA + FAD <=> trans-Oct-2-enoyl-CoA + FADH2 (R03777, EC 1.3.8.7, 1.3.99.-). Catalysed by acyl-CoA dehydrogenase: LA76x_2756; acyl-CoA dehydrogenase: LA76x_1477.
Step 18: trans-Oct-2-enoyl-CoA <=> (S)-3-Hydroxyoctanoyl-CoA. (S)-3-Hydroxyoctanoyl-CoA <=> trans-Oct-2-enoyl-CoA + H2O (R04746, EC 4.2.1.17). Catalysed by 3-hydroxyacyl-CoA dehydrogenase / enoyl-CoA hydratase / 3-hydroxybutyryl-CoA epimerase: LA76x_3491.
Step 19: (S)-3-Hydroxyoctanoyl-CoA <=> 3-Oxooctanoyl-CoA. (S)-3-Hydroxyoctanoyl-CoA + NAD+ <=> 3-Oxooctanoyl-CoA + NADH + H+ (R04745, EC 1.1.1.35). Catalysed by 3-hydroxyacyl-CoA dehydrogenase / enoyl-CoA hydratase / 3-hydroxybutyryl-CoA epimerase: LA76x_3491; 3-hydroxyacyl-CoA dehydrogenase: LA76x_2329.
Step 20: 3-Oxooctanoyl-CoA <=> Hexanoyl-CoA + Acetyl-CoA. Hexanoyl-CoA + Acetyl-CoA <=> CoA + 3-Oxooctanoyl-CoA (R04747, EC 2.3.1.16). Catalysed by acetyl-CoA acyltransferase: LA76x_2328.
Step 21: Hexanoyl-CoA => trans-Hex-2-enoyl-CoA. Hexanoyl-CoA + FAD <=> trans-Hex-2-enoyl-CoA + FADH2 (R04751, EC 1.3.8.7, 1.3.99.-). Catalysed by acyl-CoA dehydrogenase: LA76x_2756; acyl-CoA dehydrogenase: LA76x_1477.
Step 22: trans-Hex-2-enoyl-CoA <=> (S)-Hydroxyhexanoyl-CoA. (S)-Hydroxyhexanoyl-CoA <=> trans-Hex-2-enoyl-CoA + H2O (R04749, EC 4.2.1.17). Catalysed by 3-hydroxyacyl-CoA dehydrogenase / enoyl-CoA hydratase / 3-hydroxybutyryl-CoA epimerase: LA76x_3491.
Step 23: (S)-Hydroxyhexanoyl-CoA <=> 3-Oxohexanoyl-CoA. (S)-Hydroxyhexanoyl-CoA + NAD+ <=> 3-Oxohexanoyl-CoA + NADH + H+ (R04748, EC 1.1.1.35). Catalysed by 3-hydroxyacyl-CoA dehydrogenase / enoyl-CoA hydratase / 3-hydroxybutyryl-CoA epimerase: LA76x_3491; 3-hydroxyacyl-CoA dehydrogenase: LA76x_2329.
Step 24: 3-Oxohexanoyl-CoA <=> Butanoyl-CoA + Acetyl-CoA. Acetyl-CoA + Butanoyl-CoA <=> CoA + 3-Oxohexanoyl-CoA (R01177, EC 2.3.1.16, 2.3.1.9). Catalysed by acetyl-CoA C-acetyltransferase: LA76x_3181, LA76x_4732; acetyl-CoA acyltransferase: LA76x_2328.
Step 25: Butanoyl-CoA <=> Crotonoyl-CoA. Butanoyl-CoA + FAD <=> FADH2 + Crotonoyl-CoA (R01175, EC 1.3.8.7, 1.3.99.-). Catalysed by acyl-CoA dehydrogenase: LA76x_2756; acyl-CoA dehydrogenase: LA76x_1477.
Step 26: Crotonoyl-CoA <=> (S)-3-Hydroxybutanoyl-CoA. (S)-3-Hydroxybutanoyl-CoA <=> Crotonoyl-CoA + H2O (R03026, EC 4.2.1.17). Catalysed by 3-hydroxyacyl-CoA dehydrogenase / enoyl-CoA hydratase / 3-hydroxybutyryl-CoA epimerase: LA76x_3491.
Step 27: (S)-3-Hydroxybutanoyl-CoA <=> Acetoacetyl-CoA. (S)-3-Hydroxybutanoyl-CoA + NAD+ <=> Acetoacetyl-CoA + NADH + H+ (R01975, EC 1.1.1.35). Catalysed by 3-hydroxyacyl-CoA dehydrogenase / enoyl-CoA hydratase / 3-hydroxybutyryl-CoA epimerase: LA76x_3491; 3-hydroxyacyl-CoA dehydrogenase: LA76x_2329.
Step 28: Acetoacetyl-CoA <=> Acetyl-CoA. 2 Acetyl-CoA <=> CoA + Acetoacetyl-CoA (R00238, EC 2.3.1.16, 2.3.1.9). Catalysed by acetyl-CoA C-acetyltransferase: LA76x_3181, LA76x_4732; acetyl-CoA acyltransferase: LA76x_2328.

Fatty acid biosynthesis, initiation (module M00082, complete in this genome)
Step 1: Acetyl-CoA => Malonyl-CoA. ATP + Acetyl-CoA + HCO3- <=> ADP + Orthophosphate + Malonyl-CoA (R00742, EC 6.4.1.2). Catalysed by acetyl-CoA carboxylase, biotin carboxylase subunit: accC (LA76x_4304); acetyl-CoA carboxylase carboxyl transferase subunit alpha: accA (LA76x_1903); acetyl-CoA carboxylase carboxyl transferase subunit beta: accD (LA76x_2995); acetyl-CoA carboxylase biotin carboxyl carrier protein: accB (LA76x_4302).
Step 2: Malonyl-CoA => Malonyl-[acyl-carrier protein]. Malonyl-CoA + Acyl-carrier protein <=> CoA + Malonyl-[acyl-carrier protein] (R01626, EC 2.3.1.39). Catalysed by [acyl-carrier-protein] S-malonyltransferase: fabD (LA76x_3501).
Step 3: From the substrate of step 1: Acetyl-CoA => Acetyl-[acyl-carrier protein]. Reaction R01624. No gene is listed for this step.
Step 4: Acetyl-[acyl-carrier protein] + Malonyl-[acyl-carrier protein] => Acetoacetyl-[acp]. Reaction R04355 (LA76x_0263, fabF), as in step 1 of module M00083.
- Alternative to steps 3-4: Acetyl-CoA + Malonyl-[acyl-carrier protein] => Acetoacetyl-[acp]. Acetyl-CoA + Malonyl-[acyl-carrier protein] <=> Acetoacetyl-[acp] + CoA + CO2 (R10707, EC 2.3.1.180). Catalysed by 3-oxoacyl-[acyl-carrier-protein] synthase III: LA76x_0975, fabH (LA76x_3503).

Further reactions
- Hexadecanoic acid => Palmitoyl-CoA. ATP + Hexadecanoic acid + CoA <=> AMP + Palmitoyl-CoA + Diphosphate (R01280, EC 6.2.1.3). Catalysed by long-chain-fatty-acid---CoA ligase: fadD (LA76x_2793).
- Hexadecanoyl-[acp] => 3-Oxostearoyl-[acp]. Hexadecanoyl-[acp] + Malonyl-[acyl-carrier protein] <=> 3-Oxostearoyl-[acp] + Acyl-carrier protein + CO2 (R07762, EC 2.3.1.179, 2.3.1.41). Catalysed by 3-oxoacyl-[acyl-carrier-protein] synthase I: LA76x_0263; 3-oxoacyl-[acyl-carrier-protein] synthase II: fabF.
- 3-Oxostearoyl-[acp] => (3R)-3-Hydroxyoctadecanoyl-[acyl-carrier protein]. 3-Oxostearoyl-[acp] + NADPH + H+ <=> (3R)-3-Hydroxyoctadecanoyl-[acyl-carrier protein] + NADP+ (R07763, EC 1.1.1.100). Catalysed by 3-oxoacyl-[acyl-carrier protein] reductase: LA76x_0259, LA76x_0822, LA76x_2559, LA76x_2952, fabG.
- (3R)-3-Hydroxyoctadecanoyl-[acyl-carrier protein] => (2E)-Octadecenoyl-[acp]. (3R)-3-Hydroxyoctadecanoyl-[acyl-carrier protein] <=> (2E)-Octadecenoyl-[acp] + H2O (R07764, EC 2.3.1.-, 4.2.1.-). Catalysed by 3-hydroxyacyl-[acyl-carrier-protein] dehydratase: fabZ.
- Links Stearoyl-CoA and Oleoyl-CoA. Stearoyl-CoA + 2 Ferrocytochrome b5 + Oxygen + 2 H+ <=> Oleoyl-CoA + 2 Ferricytochrome b5 + 2 H2O (R02222, EC 1.14.19.1). Catalysed by stearoyl-CoA desaturase (Delta-9 desaturase): LA76x_0158.
- Links Stearoyl-CoA and Oleoyl-CoA. Stearoyl-CoA + NADPH + H+ + Oxygen <=> Oleoyl-CoA + NADP+ + 2 H2O (R12048, EC 1.14.19.-). Catalysed by NADPH-dependent stearoyl-CoA 9-desaturase: LA76x_0905; stearoyl-CoA 9-desaturase NADPH oxidoreductase: LA76x_0904.

Modules complete in this genome
- beta-Oxidation, acyl-CoA synthesis (M00086)
- Fatty acid biosynthesis, initiation (M00082)
- Fatty acid biosynthesis, elongation (M00083)
- beta-Oxidation (M00087)

Related pathways
- Citrate cycle (TCA cycle)
